Fatty acid elongation in Helicobacter pylori PeCan18
Subsystem of Path2Models BMID000000142555, a genome-scale metabolic model of Helicobacter pylori PeCan18. It holds 1 reaction and 1 gene.
The model assigns no subsystems; reactions are grouped by the KEGG pathway of their KEGG reaction, so a group may be only a fragment of its pathway. Arrows are two-way because the pipeline did not curate directions.

- CoA + 3-oxohexanoyl-CoA ⇌ acetyl-CoA(4-) + butanoyl-CoA in the intracellular. butanoyl-CoA:acetyl-CoA C-butanoyltransferase (EC 2.3.1.155, 2.3.1.16, 2.3.1.9), encoded by HPPC18_03410.